Butanoate metabolism in Salmonella enterica subsp enterica serovar Agona str 07 O 05
Subsystem of AGORA2 Salmonella enterica subsp enterica serovar Agona str 07 O 05, a genome-scale metabolic model of Salmonella enterica subsp enterica serovar Agona str 07 O 05, version 2.01. It holds 9 reactions and 10 genes.

reaction | equation | compartment | EC | gene rule | PMID
(S)-3-Hydroxybutanoyl-coa[c] 3-epimerase | (S)-3-hydroxybutanoyl-CoA(4-) <=> (R)-3-hydroxybutanoyl-CoA(4-) | cytosol | 5.1.2.3 | (SA07_RS14090 or SA07_RS25630) or (SA07_RS25630 or SA07_RS14090) | -
Acetyl-CoA:acetoacetyl-CoA transferase, reversible | Acetoacetyl-CoA + Acetate <=> Acetoacetate + Acetyl-CoA | cytosol | 2.8.3.8 | SA07_RS09355 and SA07_RS09355 | -
(R)-3-Hydroxybutanoate:NAD+ oxidoreductase | (R)-3-hydroxybutyrate + NAD+ <=> Acetoacetate + H+ + NADH | cytosol | 1.1.1.30 | SA07_RS07670 | -
Acetyl-CoA:butyrate-CoA transferase, reversible | Acetate + Butanoyl-CoA <=> Acetyl-CoA + Butyrate | cytosol | 2.8.3.8 | SA07_RS09355 and SA07_RS09355 | -
Glutaconyl-1-CoA carboxy-lyase | Glutaconoyl-CoA <=> crotonoyl-CoA(4-) + CO2 | cytosol | - | WP_001180858.1 | -
acyl-CoA dehydrogenase (butanoyl-CoA) | crotonoyl-CoA(4-) + H+ + NADH <=> Butanoyl-CoA + NAD+ | cytosol | 1.3.8.1 | SA07_RS26065 | -
glutaryl-CoA dehydrogenase | FAD + glutaryl-CoA(5-) + H+ => crotonoyl-CoA(4-) + CO2 + FADH2 | cytosol | 1.3.8.6 | - | -
succinate-semialdehyde dehydrogenase (NAD), reversible | H2O + NAD+ + Succinic semialdehyde <=> 2 H+ + NADH + Succinate | cytosol | 1.2.1.16, 1.2.1.24 | (SA07_RS24135 or SA07_RS19040) or WP_000450729.1 | -
succinate-semialdehyde dehydrogenase (NADP), reversible | H2O + NADP+ + Succinic semialdehyde <=> 2 H+ + NADPH + Succinate | cytosol | 1.2.1.16 | SA07_RS09975 | -

Genes: SA07_RS14090, SA07_RS25630, SA07_RS09355, SA07_RS26065, SA07_RS07670, WP_001180858.1, SA07_RS24135, SA07_RS19040, WP_000450729.1, SA07_RS09975